ModelinRefCondition_gmp (SystemsBioinformatics/cbmpy): Cell Envelope Biosynthesis
Organism: an organism or community that the file does not name
70 reactions.
The model file names no subsystems; reactions are grouped by the subsystem or pathway that their identifiers have in BiGG, VMH, KEGG or MetaCyc, so a group may be only a fragment of its pathway.

reaction | equation | compartment | EC | gene rule | PMID
glutamine-fructose-6-phosphate transaminase | L-Glutamine + D-Fructose 6-phosphate -> L-Glutamate + D-Glucosamine 6-phosphate | cytosol | 2.6.1.16 | - | -
phosphoglucosamine mutase | D-Glucosamine 1-phosphate <-> D-Glucosamine 6-phosphate | cytosol | 5.4.2.10 | - | -
glutamate racemase | D-Glutamate <-> L-Glutamate | cytosol | 5.1.1.3 | - | -
3-oxoacyl-[acyl-carrier-protein] reductase (n-C4_0) | H+ + NADPH + Acetoacetyl-ACP <-> (3R)-3-Hydroxyacyl-[acyl-carrier protein] + NADP+ | cytosol | 1.1.1.100 | - | -
3-hydroxyacyl-[acyl-carrier-protein] dehydratase (n-C4_0) | (3R)-3-Hydroxyacyl-[acyl-carrier protein] -> H2O + But-2-enoyl-[acyl-carrier protein] | cytosol | 4.2.1.58 | - | -
enoyl-[acyl-carrier-protein] reductase (NADPH) (n-C4_0) | H+ + But-2-enoyl-[acyl-carrier protein] + NADPH -> NADP+ + Butyryl-ACP (n-C4_0ACP) | cytosol | 2.3.1.86 | - | -
3-oxoacyl-[acyl-carrier-protein] synthase (n-C6_0) | H+ + Malonyl-[acyl-carrier protein] + Butyryl-ACP (n-C4_0ACP) -> CO2 + 3-Oxohexanoyl-[acyl-carrier protein] + acyl carrier protein | cytosol | 2.3.1.86 | - | -
3-oxoacyl-[acyl-carrier-protein] reductase (n-C6_0) | H+ + NADPH + 3-Oxohexanoyl-[acyl-carrier protein] <-> (R)-3-Hydroxyhexanoyl-[acyl-carrier protein] + NADP+ | cytosol | 1.1.1.100, 2.3.1.-, 2.3.1.85 | - | -
3-hydroxyacyl-[acyl-carrier-protein] dehydratase (n-C6_0) | (R)-3-Hydroxyhexanoyl-[acyl-carrier protein] -> H2O + trans-Hex-2-enoyl-[acyl-carrier protein] | cytosol | 2.3.1.-, 2.3.1.85, 2.3.1.86 | - | -
enoyl-[acyl-carrier-protein] reductase (NADPH) (n-C6_0) | H+ + trans-Hex-2-enoyl-[acyl-carrier protein] + NADPH -> NADP+ + Hexanoyl-ACP (n-C6_0ACP) | cytosol | 2.3.1.86 | - | -
3-oxoacyl-[acyl-carrier-protein] synthase (n-C8_0) | H+ + Malonyl-[acyl-carrier protein] + Hexanoyl-ACP (n-C6_0ACP) -> CO2 + 3-Oxooctanoyl-[acyl-carrier protein] + acyl carrier protein | cytosol | 2.3.1.86 | - | -
3-oxoacyl-[acyl-carrier-protein] reductase (n-C8_0) | H+ + NADPH + 3-Oxooctanoyl-[acyl-carrier protein] <-> (R)-3-Hydroxyoctanoyl-[acyl-carrier protein] + NADP+ | cytosol | 1.1.1.100, 2.3.1.-, 2.3.1.85 | - | -
3-hydroxyacyl-[acyl-carrier-protein] dehydratase (n-C8_0) | (R)-3-Hydroxyoctanoyl-[acyl-carrier protein] -> H2O + trans-Oct-2-enoyl-[acyl-carrier protein] | cytosol | 2.3.1.-, 2.3.1.85, 2.3.1.86 | - | -
enoyl-[acyl-carrier-protein] reductase (NADPH) (n-C8_0) | H+ + trans-Oct-2-enoyl-[acyl-carrier protein] + NADPH -> NADP+ + Octanoyl-ACP (n-C8_0ACP) | cytosol | 2.3.1.86 | - | -
3-oxoacyl-[acyl-carrier-protein] synthase (n-C10_0) | H+ + Malonyl-[acyl-carrier protein] + Octanoyl-ACP (n-C8_0ACP) -> CO2 + 3-Oxodecanoyl-[acyl-carrier protein] + acyl carrier protein | cytosol | 2.3.1.86 | - | -
3-oxoacyl-[acyl-carrier-protein] reductase (n-C10_0) | H+ + 3-Oxodecanoyl-[acyl-carrier protein] + NADPH <-> (R)-3-Hydroxydecanoyl-[acyl-carrier protein] + NADP+ | cytosol | 1.1.1.100, 2.3.1.-, 2.3.1.85 | - | -
3-hydroxyacyl-[acyl-carrier-protein] dehydratase (n-C10_0) | (R)-3-Hydroxydecanoyl-[acyl-carrier protein] -> H2O + trans-Dec-2-enoyl-[acyl-carrier protein] | cytosol | 2.3.1.-, 2.3.1.85, 2.3.1.86 | - | -
enoyl-[acyl-carrier-protein] reductase (NADPH) (n-C10_0) | H+ + trans-Dec-2-enoyl-[acyl-carrier protein] + NADPH -> NADP+ + Decanoyl-ACP (n-C10_0ACP) | cytosol | 2.3.1.86 | - | -
3-oxoacyl-[acyl-carrier-protein] synthase (n-C12_0) | H+ + Malonyl-[acyl-carrier protein] + Decanoyl-ACP (n-C10_0ACP) -> CO2 + 3-Oxododecanoyl-[acyl-carrier protein] + acyl carrier protein | cytosol | 2.3.1.86 | - | -
3-oxoacyl-[acyl-carrier-protein] reductase (n-C12_0) | H+ + NADPH + 3-Oxododecanoyl-[acyl-carrier protein] <-> (R)-3-Hydroxydodecanoyl-[acyl-carrier protein] + NADP+ | cytosol | 1.1.1.100, 2.3.1.-, 2.3.1.85 | - | -
3-hydroxyacyl-[acyl-carrier-protein] dehydratase (n-C12_0) | (R)-3-Hydroxydodecanoyl-[acyl-carrier protein] -> H2O + trans-Dodec-2-enoyl-[acyl-carrier protein] | cytosol | 2.3.1.-, 2.3.1.85, 2.3.1.86 | - | -
enoyl-[acyl-carrier-protein] reductase (NADPH) (n-C12_0) | H+ + trans-Dodec-2-enoyl-[acyl-carrier protein] + NADPH -> NADP+ + Dodecanoyl-ACP (n-C12_0ACP) | cytosol | 2.3.1.86 | - | -
3-oxoacyl-[acyl-carrier-protein] synthase (n-C14_0) | H+ + Malonyl-[acyl-carrier protein] + Dodecanoyl-ACP (n-C12_0ACP) -> CO2 + 3-Oxotetradecanoyl-[acyl-carrier protein] + acyl carrier protein | cytosol | 2.3.1.86 | - | -
3-oxoacyl-[acyl-carrier-protein] reductase (n-C14_0) | H+ + NADPH + 3-Oxotetradecanoyl-[acyl-carrier protein] -> (R)-3-Hydroxytetradecanoyl-[acyl-carrier protein] + NADP+ | cytosol | 1.1.1.100, 2.3.1.-, 2.3.1.85 | - | -
3-hydroxyacyl-[acyl-carrier-protein] dehydratase (n-C14_0) | (R)-3-Hydroxytetradecanoyl-[acyl-carrier protein] -> H2O + trans-Tetradec-2-enoyl-[acyl-carrier protein] | cytosol | 2.3.1.-, 2.3.1.85, 2.3.1.86 | - | -
enoyl-[acyl-carrier-protein] reductase (NADPH) (n-C14_0) | H+ + trans-Tetradec-2-enoyl-[acyl-carrier protein] + NADPH -> NADP+ + Myristoyl-ACP (n-C14_0ACP) | cytosol | 2.3.1.86 | - | -
3-oxoacyl-[acyl-carrier-protein] synthase (n-C16_0) | H+ + Malonyl-[acyl-carrier protein] + Myristoyl-ACP (n-C14_0ACP) -> CO2 + 3-Oxohexadecanoyl-[acyl-carrier protein] + acyl carrier protein | cytosol | 2.3.1.86 | - | -
3-oxoacyl-[acyl-carrier-protein] reductase (n-C16_0) | H+ + NADPH + 3-Oxohexadecanoyl-[acyl-carrier protein] <-> R-3-hydroxypalmitoyl-[acyl-carrier protein] + NADP+ | cytosol | 1.1.1.100, 2.3.1.-, 2.3.1.85 | - | -
3-hydroxyacyl-[acyl-carrier-protein] dehydratase (n-C16_0) | R-3-hydroxypalmitoyl-[acyl-carrier protein] -> H2O + trans-Hexadec-2-enoyl-[acyl-carrier protein] | cytosol | 2.3.1.-, 2.3.1.85, 2.3.1.86 | - | -
enoyl-[acyl-carrier-protein] reductase (NADPH) (n-C16_0) | H+ + trans-Hexadec-2-enoyl-[acyl-carrier protein] + NADPH -> NADP+ + Palmitoyl-ACP (n-C16_0ACP) | cytosol | 1.3.1.10 | - | -
3-oxoacyl-[acyl-carrier-protein] synthase (n-C18_0) | H+ + Malonyl-[acyl-carrier protein] + Palmitoyl-ACP (n-C16_0ACP) -> CO2 + 3-Oxooctadecanoyl-[acyl-carrier protein] + acyl carrier protein | cytosol | 2.3.1.41 | - | -
3-oxoacyl-[acyl-carrier-protein] reductase (n-C18_0) | H+ + NADPH + 3-Oxooctadecanoyl-[acyl-carrier protein] -> (R)-3-Hydroxyoctadecanoyl-[acyl-carrier protein] + NADP+ | cytosol | 1.1.1.100 | - | -
3-hydroxyacyl-[acyl-carrier-protein] dehydratase (n-C18_0) | (R)-3-Hydroxyoctadecanoyl-[acyl-carrier protein] -> H2O + trans-octadec-2-enoyl-[acyl-carrier protein] | cytosol | 2.3.1.-, 4.2.1.-, 4.2.1.61 | - | -
enoyl-[acyl-carrier-protein] reductase (NADPH) (n-C18_0) | H+ + trans-octadec-2-enoyl-[acyl-carrier protein] + NADPH -> NADP+ + Octadecanoyl-ACP (n-C18_0ACP) | cytosol | 1.3.1.10 | - | -
trans-2-decenoyl-ACP isomerase | trans-Dec-2-enoyl-[acyl-carrier protein] <-> cis-dec-3-enoyl-[acyl-carrier protein] (n-C10_1) | cytosol | - | - | -
3-oxoacyl-[acyl-carrier-protein] synthase (n-C12_1) | H+ + Malonyl-[acyl-carrier protein] + cis-dec-3-enoyl-[acyl-carrier protein] (n-C10_1) -> CO2 + 3-oxo-cis-dodec-5-enoyl-[acyl-carrier protein] + acyl carrier protein | cytosol | 2.3.1.41 | - | -
3-oxoacyl-[acyl-carrier-protein] reductase (n-C12_1) | H+ + NADPH + 3-oxo-cis-dodec-5-enoyl-[acyl-carrier protein] -> (R)-3-hydroxy-cis-dodec-5-enoyl-[acyl-carrier protein] + NADP+ | cytosol | 1.1.1.100 | - | -
3-hydroxyacyl-[acyl-carrier-protein] dehydratase (n-C12_1) | (R)-3-hydroxy-cis-dodec-5-enoyl-[acyl-carrier protein] -> H2O + trans-3-cis-5-dodecenoyl-[acyl-carrier protein] | cytosol | 4.2.1.61 | - | -
enoyl-[acyl-carrier-protein] reductase (NADPH) (n-C12_1) | H+ + trans-3-cis-5-dodecenoyl-[acyl-carrier protein] + NADPH -> NADP+ + cis-dodec-5-enoyl-[acyl-carrier protein] (n-C12_1) | cytosol | 1.3.1.10 | - | -
3-oxoacyl-[acyl-carrier-protein] synthase (n-C14_1) | H+ + Malonyl-[acyl-carrier protein] + cis-dodec-5-enoyl-[acyl-carrier protein] (n-C12_1) -> CO2 + 3-oxo-cis-myristol-7-eoyl-[acyl-carrier protein] + acyl carrier protein | cytosol | 2.3.1.41 | - | -
3-oxoacyl-[acyl-carrier-protein] reductase (n-C14_1) | H+ + NADPH + 3-oxo-cis-myristol-7-eoyl-[acyl-carrier protein] -> (R)-3-hydroxy-cis-myristol-7-eoyl-[acyl-carrier protein] + NADP+ | cytosol | 1.1.1.100 | - | -
3-hydroxyacyl-[acyl-carrier-protein] dehydratase (n-C14_1) | (R)-3-hydroxy-cis-myristol-7-eoyl-[acyl-carrier protein] -> H2O + trans-3-cis-7-myristoleoyl-[acyl-carrier protein] | cytosol | 4.2.1.61 | - | -
enoyl-[acyl-carrier-protein] reductase (NADPH) (n-C14_1) | H+ + trans-3-cis-7-myristoleoyl-[acyl-carrier protein] + NADPH -> NADP+ + cis-tetradec-7-enoyl-[acyl-carrier protein] (n-C14_1) | cytosol | 1.3.1.10 | - | -
3-oxoacyl-[acyl-carrier-protein] synthase (n-C16_1) | H+ + Malonyl-[acyl-carrier protein] + cis-tetradec-7-enoyl-[acyl-carrier protein] (n-C14_1) -> CO2 + 3-oxo-cis-palm-9-eoyl-[acyl-carrier protein] + acyl carrier protein | cytosol | 2.3.1.41 | - | -
3-oxoacyl-[acyl-carrier-protein] reductase (n-C16_1) | H+ + NADPH + 3-oxo-cis-palm-9-eoyl-[acyl-carrier protein] -> (R)-3-hydroxy-cis-palm-9-eoyl-[acyl-carrier protein] + NADP+ | cytosol | 1.1.1.100 | - | -
3-hydroxyacyl-[acyl-carrier-protein] dehydratase (n-C16_1) | (R)-3-hydroxy-cis-palm-9-eoyl-[acyl-carrier protein] -> H2O + trans-3-cis-9-palmitoleoyl-[acyl-carrier protein] | cytosol | 4.2.1.61 | - | -
enoyl-[acyl-carrier-protein] reductase (NADPH) (n-C16_1) | H+ + trans-3-cis-9-palmitoleoyl-[acyl-carrier protein] + NADPH -> NADP+ + cis-hexadec-9-enoyl-[acyl-carrier protein] (n-C16_1) | cytosol | 1.3.1.10 | - | -
3-oxoacyl-[acyl-carrier-protein] synthase (n-C18_1) | H+ + Malonyl-[acyl-carrier protein] + cis-hexadec-9-enoyl-[acyl-carrier protein] (n-C16_1) -> CO2 + 3-oxo-cis-vacc-11-enoyl-[acyl-carrier protein] + acyl carrier protein | cytosol | 2.3.1.179 | - | -
3-oxoacyl-[acyl-carrier-protein] reductase (n-C18_1) | H+ + NADPH + 3-oxo-cis-vacc-11-enoyl-[acyl-carrier protein] -> (R)-3-hydroxy-cis-vacc-11-enoyl-[acyl-carrier protein] + NADP+ | cytosol | 1.1.1.100 | - | -
3-hydroxyacyl-[acyl-carrier-protein] dehydratase (n-C18_1) | (R)-3-hydroxy-cis-vacc-11-enoyl-[acyl-carrier protein] -> H2O + trans-3-cis-11-vacceoyl-[acyl-carrier protein] | cytosol | 4.2.1.61 | - | -
enoyl-[acyl-carrier-protein] reductase (NADPH) (n-C18_1) | H+ + trans-3-cis-11-vacceoyl-[acyl-carrier protein] + NADPH -> NADP+ + cis-octadec-11-enoyl-[acyl-carrier protein] (n-C18_1) | cytosol | 1.3.1.10 | - | -
D-alanine-D-alanine ligase (reversible) | ATP + 2 D-Alanine <-> ADP + H+ + Phosphate + D-Alanyl-D-alanine | cytosol | 6.3.2.4 | - | -
UDP-N-acetylmuramoyl-L-alanyl-D-glutamyl-meso-2,6-diaminopimeloyl-D-alanyl-D-alanine synthetase | ATP + D-Alanyl-D-alanine + UDP-N-acetylmuramoyl-L-alanyl-D-gamma-glutamyl-meso-2,6-diaminopimelate -> ADP + H+ + Phosphate + UDP-N-acetylmuramoyl-L-alanyl-D-glutamyl-meso-2,6-diaminopimeloyl-D-alanyl-D-alanine | cytosol | 6.3.2.10 | - | -
phospho-N-acetylmuramoyl-pentapeptide-transferase (meso-2,6-diaminopimelate) | Undecaprenyl phosphate + UDP-N-acetylmuramoyl-L-alanyl-D-glutamyl-meso-2,6-diaminopimeloyl-D-alanyl-D-alanine -> UMP + Undecaprenyl-diphospho-N-acetylmuramoyl-L-alanyl-D-glutamyl-meso-2,6-diaminopimeloyl-D-alanyl-D-alanine | cytosol | 2.7.8.13 | - | -
UDP-N-acetylglucosamine-N-acetylmuramyl-(pentapeptide)pyrophosphoryl-undecaprenol N-acetylglucosamine transferase | Undecaprenyl-diphospho-N-acetylmuramoyl-L-alanyl-D-glutamyl-meso-2,6-diaminopimeloyl-D-alanyl-D-alanine + UDP-N-acetyl-D-glucosamine -> H+ + UDP + Undecaprenyl-diphospho-N-acetylmuramoyl-(N-acetylglucosamine)-L-ala-D-glu-meso-2,6-diaminopimeloyl-D-ala-D-ala | cytosol | 2.4.1.227 | - | -
mannose-1-phosphate guanylyltransferase(GDP) | H+ + GDP + D-Mannose 1-phosphate -> Phosphate + GDP-D-mannose | cytosol | 2.7.7.22 | - | -
GDP-D-mannose dehydratase | GDP-D-mannose -> H2O + GDP-4-dehydro-6-deoxy-D-mannose | cytosol | 4.2.1.47 | - | -
undecaprenyl-diphosphatase | H2O + Undecaprenyl diphosphate -> H+ + Phosphate + Undecaprenyl phosphate | cytosol | - | - | -
glucose-1-phosphate thymidylyltransferase | H+ + dTTP + D-Glucose 1-phosphate -> Diphosphate + dTDPglucose | cytosol | 2.7.7.24 | - | -
dTDPglucose 4,6-dehydratase | dTDPglucose -> H2O + dTDP-4-dehydro-6-deoxy-D-glucose | cytosol | 4.2.1.46 | - | -
dTDP-4-dehydrorhamnose 3,5-epimerase | dTDP-4-dehydro-6-deoxy-D-glucose -> dTDP-4-dehydro-6-deoxy-L-mannose | cytosol | 5.1.3.13 | - | -
dTDP-4-dehydrorhamnose reductase | H+ + NADPH + dTDP-4-dehydro-6-deoxy-L-mannose -> NADP+ + dTDP-L-rhamnose | cytosol | 1.1.1.133 | - | -
myo-inositol 1-phosphatase | H2O + 1D-myo-Inositol 1-phosphate -> Phosphate + myo-Inositol | cytosol | 3.1.3.25 | - | -
glucosamine-1-phosphate N-acetyltransferase | Acetyl-CoA + D-Glucosamine 1-phosphate -> H+ + CoA + N-Acetyl-D-glucosamine 1-phosphate | cytosol | 2.3.1.157, 2.3.1.4 | - | -
UDP-N-acetylglucosamine diphosphorylase | H+ + UTP + N-Acetyl-D-glucosamine 1-phosphate -> Diphosphate + UDP-N-acetyl-D-glucosamine | cytosol | 2.7.7.23 | - | -
UDP-N-acetylglucosamine 1-carboxyvinyltransferase | Phosphoenolpyruvate + UDP-N-acetyl-D-glucosamine -> Phosphate + UDP-N-acetyl-3-O-(1-carboxyvinyl)-D-glucosamine | cytosol | 2.5.1.7 | - | -
UDP-N-acetylenolpyruvoylglucosamine reductase | H+ + NADPH + UDP-N-acetyl-3-O-(1-carboxyvinyl)-D-glucosamine -> NADP+ + UDP-N-acetylmuramate | cytosol | 1.3.1.98 | - | -
UDP-N-acetylmuramoyl-L-alanine synthetase | ATP + L-Alanine + UDP-N-acetylmuramate -> ADP + H+ + Phosphate + UDP-N-acetylmuramoyl-L-alanine | cytosol | 6.3.2.8 | - | -
UDP-N-acetylmuramoyl-L-alanyl-D-glutamate synthetase | ATP + D-Glutamate + UDP-N-acetylmuramoyl-L-alanine -> ADP + H+ + Phosphate + UDP-N-acetylmuramoyl-L-alanyl-D-glutamate | cytosol | 6.3.2.9 | - | -
UDP-N-acetylmuramoyl-L-alanyl-D-glutamyl-meso-2,6-diaminopimelate synthetase | ATP + meso-2,6-Diaminoheptanedioate + UDP-N-acetylmuramoyl-L-alanyl-D-glutamate -> ADP + H+ + Phosphate + UDP-N-acetylmuramoyl-L-alanyl-D-gamma-glutamyl-meso-2,6-diaminopimelate | cytosol | 6.3.2.13 | - | -